One subsystem of AGORA2 Streptococcus cristatus LRIIBV4, a genome-scale metabolic model of Streptococcus cristatus LRIIBV4, version 2.01: 10 reactions and 7 genes.

1. acyl-carrier protein synthase, EC 2.7.8.7
   apoprotein + CoA => acyl carrier protein + H+ + adenosine 3,5-bismonophosphate(4-)  (cytosol)
   Genes: ADF95_RS04350
   MetaNetX MNXR81542

2. 3-methyl-2-oxobutanoate hydroxymethyltransferase, EC 2.1.2.11
   3-methyl-2-oxobutanoate + H2O + 5,10-Methylenetetrahydrofolate => 2-Dehydropantoate + 5,6,7,8-Tetrahydrofolate  (cytosol)
   MetaNetX MNXR3626

3. 2 dehydropantoate 2 reductase, EC 1.1.1.169
   2-Dehydropantoate + H+ + NADPH <=> NADP+ + (R)-Pantoate  (cytosol)
   Genes: ADF95_RS09535
   MetaNetX MNXR1788

4. pantothenate synthase, EC 6.3.2.1
   beta-alanine + ATP + (R)-Pantoate => AMP + H+ + (R)-Pantothenate + Diphosphate  (cytosol)
   MetaNetX MNXR4088

5. Pantothenate Kinase, EC 2.7.1.33
   ATP + (R)-Pantothenate => D-4-Phosphopantothenate + ADP + H+  (cytosol)
   Genes: ADF95_RS04125
   Rhea 16376; KEGG R03018; MetaNetX MNXR103050

6. Phosphopantothenate-Cysteine Ligase, EC 6.3.2.-, 6.3.2.5
   D-4-Phosphopantothenate + ATP + L-cysteine => N-((R)-4-Phosphopantothenoyl)-L-cysteine + AMP + H+ + Diphosphate  (cytosol)
   Genes: ADF95_RS07550
   Rhea 25159; KEGG R04230; MetaNetX MNXR103120

7. Phosphopantothenoylcysteine Decarboxylase, EC 4.1.1.36
   N-((R)-4-Phosphopantothenoyl)-L-cysteine + H+ => CO2 + Pantetheine 4-phosphate  (cytosol)
   Genes: ADF95_RS07550 and ADF95_RS07545
   Rhea 16796; KEGG R03269; MetaNetX MNXR103098

8. Phosphopantetheine Adenylyltransferase (Ec 2.7.7.3)
   ATP + H+ + Pantetheine 4-phosphate => Dephospho-CoA + Diphosphate  (cytosol)
   Genes: ADF95_RS06320
   MetaNetX MNXR4514

9. Dephospho Coenzyme A Kinase, EC 2.7.1.24
   ATP + Dephospho-CoA => ADP + CoA + H+  (cytosol)
   Genes: ADF95_RS01355
   Rhea 18248; KEGG R00130; MetaNetX MNXR97762

10. (R)-4-Phosphopantothenate:L-Cysteine Ligase Ec:6.3.2.5
   D-4-Phosphopantothenate + CTP + L-cysteine => N-((R)-4-Phosphopantothenoyl)-L-cysteine + CMP + H+ + Diphosphate  (cytosol)
   Genes: ADF95_RS07550
   MetaNetX MNXR4400

Genes: ADF95_RS04350, ADF95_RS01355, ADF95_RS09535, ADF95_RS04125, ADF95_RS07550, ADF95_RS07545, ADF95_RS06320

Subsystem: CoA synthesis